Path2Models BMID000000141905: Valine, leucine and isoleucine biosynthesis
Organism: Halorhodospira halophila (strain DSM 244 / SL1)
24 reactions and 21 genes.
The model assigns no subsystems; reactions are grouped by the KEGG pathway of their KEGG reaction, so a group may be only a fragment of its pathway. Arrows are two-way because the pipeline did not curate directions.

reaction | equation | compartment | EC | gene rule | PMID
R03898 | H2O + citraconate(2-) ⇌ D-erythro-3-methylmalate(2-) | intracellular | 4.2.1.35 | Hhal_1811 or Hhal_1812 | -
(2R,3S)-3-methylmalate:NAD+ oxidoreductase | NADH(2-) + CO(2) + 2-oxobutanoate ⇌ D-erythro-3-methylmalate(2-) + NAD(+) | intracellular | 1.1.1.85, 1.1.1.n5 | Hhal_1810 | -
3-Isopropylmalate:NAD+ oxidoreductase | H(+) + NADH(2-) + (2S)-2-isopropyl-3-oxosuccinate(2-) ⇌ NAD(+) + (2R,3S)-3-isopropylmalate(2-) | intracellular | 1.1.1.85 | Hhal_1810 or MetaCyc_GI3I_851_MONOMER or MetaCyc_GI3I_1856_MONOMER | -
3-Isopropylmalate hydro-lyase | (2R,3S)-3-isopropylmalate(2-) ⇌ 2-isopropylmaleate(2-) + H2O | intracellular | 4.2.1.33 | Hhal_1811 or Hhal_1812 or MetaCyc_GI3I_1858_MONOMER or MetaCyc_GI3I_1857_MONOMER | -
2-Isopropylmalate hydro-lyase | (2S)-2-isopropylmalate(2-) ⇌ 2-isopropylmaleate(2-) + H2O | intracellular | 4.2.1.33 | Hhal_1811 or Hhal_1812 or MetaCyc_GI3I_1857_MONOMER | -
L-leucine:NAD+ oxidoreductase (deaminating) | H(+) + NADH(2-) + NH4(+) + 4-methyl-2-oxopentanoate ⇌ L-leucine zwitterion + H2O + NAD(+) | intracellular | 1.4.1.9 | Hhal_2349 | -
L-Leucine:2-oxoglutarate aminotransferase | 4-methyl-2-oxopentanoate + L-glutamate ⇌ L-leucine zwitterion + 2-oxoglutarate | intracellular | 2.6.1.42, 2.6.1.6, 2.6.1.67 | Hhal_2349 or MetaCyc_GI3I_2402_MONOMER | -
L-Valine:2-oxoglutarate aminotransferase | 3-methyl-2-oxobutanoate + L-glutamate ⇌ L-valine zwitterion + 2-oxoglutarate | intracellular | 2.6.1.42, 2.6.1.6 | Hhal_2349 or MetaCyc_GI3I_2402_MONOMER | -
L-Isoleucine:2-oxoglutarate aminotransferase | 2-oxoglutarate + L-isoleucine zwitterion ⇌ (S)-3-methyl-2-oxovalerate + L-glutamate | intracellular | 2.6.1.42, 2.6.1.67 | Hhal_2349 or MetaCyc_GI3I_2402_MONOMER | -
(R)-2,3-Dihydroxy-3-methylpentanoate hydro-lyase | H2O + (S)-3-methyl-2-oxovalerate ⇌ (2R,3R)-2,3-dihydroxy-3-methylpentanoate | intracellular | 4.2.1.9 | Hhal_0179 or MetaCyc_GI3I_182_MONOMER | -
(R)-2,3-Dihydroxy-3-methylpentanoate:NADP+ oxidoreductase (isomerizing) | H(+) + (R)-3-hydroxy-3-methyl-2-oxopentanoate + NADPH ⇌ (2R,3R)-2,3-dihydroxy-3-methylpentanoate + NADP(+) | intracellular | 1.1.1.86 | Hhal_0693 | -
(R)-2,3-Dihydroxy-3-methylbutanoate:NADP+ oxidoreductase (isomerizing) | H(+) + 3-hydroxy-3-methyl-2-oxobutanoate + NADPH ⇌ NADP(+) + 2,3-dihydroxy-3-methylbutanoate | intracellular | 1.1.1.86 | Hhal_0693 | -
2,3-Dihydroxy-3-methylbutanoate hydro-lyase | 2,3-dihydroxy-3-methylbutanoate ⇌ H2O + 3-methyl-2-oxobutanoate | intracellular | 4.2.1.9 | Hhal_0179 or MetaCyc_GI3I_182_MONOMER | -
acetyl-CoA:3-methyl-2-oxobutanoate C-acetyltransferase (thioester-hydrolysing, carboxymethyl-forming) | H2O + acetyl-CoA(4-) + 3-methyl-2-oxobutanoate ⇌ H(+) + CoA + (2S)-2-isopropylmalate(2-) | intracellular | 2.3.3.13, 4.1.3.12 | Hhal_0690 or MetaCyc_GI3I_710_MONOMER | -
L-Valine:pyruvate aminotransferase | 3-methyl-2-oxobutanoate + L-alanine zwitterion ⇌ L-valine zwitterion + pyruvate | intracellular | 2.6.1.66 | Hhal_2349 or MetaCyc_GI3I_1101_MONOMER | -
pyruvate:2-oxobutanoate acetaldehydetransferase (decarboxylating) | H(+) + 2-oxobutanoate + pyruvate ⇌ (S)-2-hydroxy-2-ethyl-3-oxobutanoate + CO(2) | intracellular | 2.2.1.6, 4.1.3.18 | Hhal_0694 or Hhal_1594 or MetaCyc_GI3I_714_MONOMER or MetaCyc_GI3I_1635_MONOMER | -
(S)-2-Aceto-2-hydroxybutanoate:NADP+ oxidoreductase (isomerizing) | (S)-2-hydroxy-2-ethyl-3-oxobutanoate ⇌ (R)-3-hydroxy-3-methyl-2-oxopentanoate | intracellular | 1.1.1.86, 5.4.99.3 | Hhal_0693 | -
pyruvate:pyruvate acetaldehydetransferase (decarboxylating) | H(+) + 2 pyruvate ⇌ CO(2) + 2-acetyllactate | intracellular | 2.2.1.6, 4.1.3.18 | Hhal_0694 or Hhal_1594 or MetaCyc_GI3I_714_MONOMER or MetaCyc_GI3I_1635_MONOMER | -
2-Acetolactate methylmutase | 3-hydroxy-3-methyl-2-oxobutanoate ⇌ 2-acetyllactate | intracellular | 1.1.1.86, 5.4.99.3 | Hhal_0693 | -
R01652 | H(+) + (2S)-2-isopropyl-3-oxosuccinate(2-) ⇌ CO(2) + 4-methyl-2-oxopentanoate | intracellular | 1.1.1.85 | Hhal_1810 | -
L-Valine:NAD+ oxidoreductase(deaminating) | H(+) + NADH(2-) + NH4(+) + 3-methyl-2-oxobutanoate ⇌ L-valine zwitterion + H2O + NAD(+) | intracellular | 1.4.1.23, 1.4.1.9 | Hhal_2349 | -
L-Isoleucine:NAD+ oxidoreductase(deaminating) | H2O + L-isoleucine zwitterion + NAD(+) ⇌ H(+) + NADH(2-) + NH4(+) + (S)-3-methyl-2-oxovalerate | intracellular | 1.4.1.9 | Hhal_2349 | -
L-threonine ammonia-lyase (2-oxobutanoate-forming) | NH4(+) + 2-oxobutanoate ⇌ L-threonine zwitterion | intracellular | 4.3.1.19 | Hhal_1177 or MetaCyc_GI3I_1214_MONOMER | -
(R)-2-Methylmalate hydro-lyase | H2O + citraconate(2-) ⇌ D-citramalate(2-) | intracellular | 4.2.1.35 | Hhal_1811 or Hhal_1812 | -